Nucleotides and nucleic acids in an organism or community that the file does not name
Subsystem of NT5038 (franciscozorrilla/melanie_screen_GEMs), a genome-scale metabolic model of an organism or community that the file does not name. It holds 11 reactions and 3 genes.
The model file names no subsystems; reactions are grouped by the subsystem or pathway that their identifiers have in BiGG, VMH, KEGG or MetaCyc, so a group may be only a fragment of its pathway.

- H2O + 3'-AMP => Adenosine + Phosphate in the cytosol. 3  nucleotidase  3  AMP (EC 3.1.3.6), encoded by NZ_LR793266_1_107.
- H2O + 3'-UMP => Phosphate + Uridine in the cytosol. 3  nucleotidase  3  UMP (EC 3.1.3.6), encoded by NZ_LR793266_1_107.
- H2O + 3'-cmp => Cytidine + Phosphate in the cytosol. 3  nucleotidase  3  cMP (EC 3.1.3.6), encoded by NZ_LR793266_1_107.
- H2O + 3'-GMP => Guanosine + Phosphate in the cytosol. 3  nucleotidase  guanosine 3  phosphate (EC 3.1.3.6), encoded by NZ_LR793266_1_107.
- GTP + NAD+ => GDP + H+ + NADP+ in the cytosol. NAD kinase  GTP (EC 2.7.1.23), encoded by NZ_LR793266_1_1334.
- DATP + NAD+ => DADP + H+ + NADP+ in the cytosol. NAD kinase  dATP (EC 2.7.1.23), encoded by NZ_LR793266_1_1334.
- DGTP + NAD+ => DGDP + H+ + NADP+ in the cytosol. NAD kinase  dGTP (EC 2.7.1.23), encoded by NZ_LR793266_1_1334.
- DCTP + NAD+ => DCDP + H+ + NADP+ in the cytosol. NAD kinase  dCTP (EC 2.7.1.23), encoded by NZ_LR793266_1_1334.
- DTTP + NAD+ => DTDP + H+ + NADP+ in the cytosol. NAD kinase  dTTP (EC 2.7.1.23), encoded by NZ_LR793266_1_1334.
- ATP + 2-(Formamido)-N1-(5-phospho-D-ribosyl)acetamidine => ADP + 5-amino-1-(5-phospho-D-ribosyl)imidazole + H+ + Phosphate in the cytosol. Phosphoribosylaminoimidazole synthetase (EC 6.3.3.1), encoded by NZ_LR793266_1_25.
- 2 H2O + O2 + Urate => Allantoin + CO2 + Hydrogen peroxide in the cytosol. Uricase (EC 1.7.3.3), no gene assigned.

Genes: NZ_LR793266_1_107, NZ_LR793266_1_1334, NZ_LR793266_1_25